Transport, extracellular in an organism or community that the file does not name (part 2 of 2)
Subsystem of Aliivibrio_sp_S50_bc45_testmultiplegenomes (TheMEMOLab/SalmonMicrobialGenomeAtlas_SMGA), a genome-scale metabolic model of an organism or community that the file does not name. It holds 124 reactions and 203 genes.

63. mannotriose transport via ABC transporter
   ATP [cytosol] + H2O [cytosol] + mannotriose (beta-1,4) [extracellular space] → ADP [cytosol] + H+ [cytosol] + mannotriose (beta-1,4) [cytosol] + phosphate [cytosol]

64. D-mannose transport via PEP:Pyr PTS
   D-Mannose [extracellular space] + Phosphoenolpyruvate [cytosol] → D-Mannose 6-phosphate [cytosol] + Pyruvate [cytosol]
   Genes: (Aliivibrio_sp._S50_bc45__testmultiplegenomes.RAST.CDS.3688 or Aliivibrio_sp._S50_bc45__testmultiplegenomes.RAST.CDS.2617) or Aliivibrio_sp._S50_bc45__testmultiplegenomes.RAST.CDS.4179 or Aliivibrio_sp._S50_bc45__testmultiplegenomes.RAST.CDS.4179 or Aliivibrio_sp._S50_bc45__testmultiplegenomes.RAST.CDS.4179

65. Melibiose transport in via symport, reversible
   H+ [extracellular space] + Melibiose [extracellular space] ⇌ H+ [cytosol] + Melibiose [cytosol]
   Genes: Aliivibrio_sp._S50_bc45__testmultiplegenomes.RAST.CDS.2136

66. D-methionine transport via ABC system
   ATP [cytosol] + H2O [cytosol] + D-Methionine [extracellular space] → ADP [cytosol] + H+ [cytosol] + D-Methionine [cytosol] + phosphate [cytosol]
   Genes: Aliivibrio_sp._S50_bc45__testmultiplegenomes.RAST.CDS.1213 and Aliivibrio_sp._S50_bc45__testmultiplegenomes.RAST.CDS.1212

67. L-methionine S-oxide transport via ABC system
   ATP [cytosol] + H2O [cytosol] + L-Methionine Sulfoxide [extracellular space] → ADP [cytosol] + H+ [cytosol] + L-Methionine Sulfoxide [cytosol] + phosphate [cytosol]
   Genes: Aliivibrio_sp._S50_bc45__testmultiplegenomes.RAST.CDS.1212 and Aliivibrio_sp._S50_bc45__testmultiplegenomes.RAST.CDS.1213

68. L-methionine R-oxide transport via ABC system
   ATP [cytosol] + H2O [cytosol] + L-methionine-R-sulfoxide [extracellular space] → ADP [cytosol] + H+ [cytosol] + L-methionine-R-sulfoxide [cytosol] + phosphate [cytosol]
   Genes: Aliivibrio_sp._S50_bc45__testmultiplegenomes.RAST.CDS.1213 and Aliivibrio_sp._S50_bc45__testmultiplegenomes.RAST.CDS.1212

69. L-methionine transport via ABC system
   ATP [cytosol] + H2O [cytosol] + L-methionine [extracellular space] → ADP [cytosol] + H+ [cytosol] + L-methionine [cytosol] + phosphate [cytosol]
   Genes: (Aliivibrio_sp._S50_bc45__testmultiplegenomes.RAST.CDS.1212 and Aliivibrio_sp._S50_bc45__testmultiplegenomes.RAST.CDS.1213) or Aliivibrio_sp._S50_bc45__testmultiplegenomes.RAST.CDS.1214

70. magnesium transport via ABC system, EC 3.6.3.2
   ATP [cytosol] + H2O [cytosol] + magnesium [extracellular space] → ADP [cytosol] + H+ [cytosol] + magnesium [cytosol] + phosphate [cytosol]

71. mannitol transport via PEP:Pyr PTS
   D-Mannitol [extracellular space] + Phosphoenolpyruvate [cytosol] → D-Mannitol 1-phosphate [cytosol] + Pyruvate [cytosol]
   Genes: (Aliivibrio_sp._S50_bc45__testmultiplegenomes.RAST.CDS.3688 or Aliivibrio_sp._S50_bc45__testmultiplegenomes.RAST.CDS.2617) or Aliivibrio_sp._S50_bc45__testmultiplegenomes.RAST.CDS.3608 or (Aliivibrio_sp._S50_bc45__testmultiplegenomes.RAST.CDS.3607 or Aliivibrio_sp._S50_bc45__testmultiplegenomes.RAST.CDS.317) or (Aliivibrio_sp._S50_bc45__testmultiplegenomes.RAST.CDS.3607 or Aliivibrio_sp._S50_bc45__testmultiplegenomes.RAST.CDS.317) or Aliivibrio_sp._S50_bc45__testmultiplegenomes.RAST.CDS.317

72. manganese transport in via proton symport
   H+ [extracellular space] + Mn2+ [extracellular space] → H+ [cytosol] + Mn2+ [cytosol]

73. Nicotinic acid transport by proton symport reversible
   H+ [cytosol] + Nicotinate [cytosol] ⇌ H+ [extracellular space] + Nicotinate [extracellular space]

74. Sodium Proton Antiporter (H:Na Is 1:1)
   H+ [extracellular space] + Sodium [cytosol] ⇌ H+ [cytosol] + Sodium [extracellular space]
   Genes: Aliivibrio_sp._S50_bc45__testmultiplegenomes.RAST.CDS.2020 or Aliivibrio_sp._S50_bc45__testmultiplegenomes.RAST.CDS.2641 or Aliivibrio_sp._S50_bc45__testmultiplegenomes.RAST.CDS.565 or (Aliivibrio_sp._S50_bc45__testmultiplegenomes.RAST.CDS.1856 and Aliivibrio_sp._S50_bc45__testmultiplegenomes.RAST.CDS.4171) or Aliivibrio_sp._S50_bc45__testmultiplegenomes.RAST.CDS.4171 or Aliivibrio_sp._S50_bc45__testmultiplegenomes.RAST.CDS.326 or (Aliivibrio_sp._S50_bc45__testmultiplegenomes.RAST.CDS.3185 or Aliivibrio_sp._S50_bc45__testmultiplegenomes.RAST.CDS.1436) or Aliivibrio_sp._S50_bc45__testmultiplegenomes.RAST.CDS.2539 or Aliivibrio_sp._S50_bc45__testmultiplegenomes.RAST.CDS.2541 or Aliivibrio_sp._S50_bc45__testmultiplegenomes.RAST.CDS.2538 or Aliivibrio_sp._S50_bc45__testmultiplegenomes.RAST.CDS.2540 or Aliivibrio_sp._S50_bc45__testmultiplegenomes.RAST.CDS.3806 or Aliivibrio_sp._S50_bc45__testmultiplegenomes.RAST.CDS.909 or (Aliivibrio_sp._S50_bc45__testmultiplegenomes.RAST.CDS.3347 or Aliivibrio_sp._S50_bc45__testmultiplegenomes.RAST.CDS.3348)

75. Transport of Ammonium ion
   Ammonium [extracellular space] ⇌ Ammonium [cytosol]

76. NADH:flavorubredoxin oxidoreductase, reversible
   H+ + NADH + 2 Nitric oxide ⇌ H2O + Nitrous oxide + NAD+  (cytosol)
   Genes: Aliivibrio_sp._S50_bc45__testmultiplegenomes.RAST.CDS.2487

77. nickel transport via ABC system, EC 3.6.3.24
   ATP [cytosol] + H2O [cytosol] + nickel [extracellular space] → ADP [cytosol] + H+ [cytosol] + nickel [cytosol] + phosphate [cytosol]
   Genes: (Aliivibrio_sp._S50_bc45__testmultiplegenomes.RAST.CDS.1231 or Aliivibrio_sp._S50_bc45__testmultiplegenomes.RAST.CDS.1230) or (Aliivibrio_sp._S50_bc45__testmultiplegenomes.RAST.CDS.1228 or Aliivibrio_sp._S50_bc45__testmultiplegenomes.RAST.CDS.3819) or Aliivibrio_sp._S50_bc45__testmultiplegenomes.RAST.CDS.1206 or Aliivibrio_sp._S50_bc45__testmultiplegenomes.RAST.CDS.1205 or Aliivibrio_sp._S50_bc45__testmultiplegenomes.RAST.CDS.1203 or Aliivibrio_sp._S50_bc45__testmultiplegenomes.RAST.CDS.1204 or (Aliivibrio_sp._S50_bc45__testmultiplegenomes.RAST.CDS.479 or Aliivibrio_sp._S50_bc45__testmultiplegenomes.RAST.CDS.3818 or Aliivibrio_sp._S50_bc45__testmultiplegenomes.RAST.CDS.1227 or Aliivibrio_sp._S50_bc45__testmultiplegenomes.RAST.CDS.480) or Aliivibrio_sp._S50_bc45__testmultiplegenomes.RAST.CDS.1207

78. NMN permease
   NMN [extracellular space] → NMN [cytosol]
   Genes: Aliivibrio_sp._S50_bc45__testmultiplegenomes.RAST.CDS.1812

79. O2 transport in via diffusion
   O2 [extracellular space] → O2 [cytosol]

80. Octadecanoate transport via proton symport
   H+ [extracellular space] + octadecanoate (n-C18:0) [extracellular space] → H+ [cytosol] + octadecanoate (n-C18:0) [cytosol]
   Genes: Aliivibrio_sp._S50_bc45__testmultiplegenomes.RAST.CDS.4116 or Aliivibrio_sp._S50_bc45__testmultiplegenomes.RAST.CDS.2521 or Aliivibrio_sp._S50_bc45__testmultiplegenomes.RAST.CDS.2522

81. Lead (Pb+2) ABC transporter
   ATP [cytosol] + H2O [cytosol] + Lead [cytosol] → ADP [cytosol] + H+ [cytosol] + Lead [extracellular space] + phosphate [cytosol]
   Genes: Aliivibrio_sp._S50_bc45__testmultiplegenomes.RAST.CDS.2173 or Aliivibrio_sp._S50_bc45__testmultiplegenomes.RAST.CDS.1324

82. L-phenylalanine reversible transport via proton symport
   H+ [extracellular space] + L-phenylalanine [extracellular space] ⇌ H+ [cytosol] + L-phenylalanine [cytosol]

83. phosphate transport via ABC system, EC 3.6.3.27
   ATP [cytosol] + H2O [cytosol] + phosphate [extracellular space] → ADP [cytosol] + H+ [cytosol] + 2 phosphate [cytosol]
   Genes: (Aliivibrio_sp._S50_bc45__testmultiplegenomes.RAST.CDS.3065 or Aliivibrio_sp._S50_bc45__testmultiplegenomes.RAST.CDS.2709 or Aliivibrio_sp._S50_bc45__testmultiplegenomes.RAST.CDS.2311 or Aliivibrio_sp._S50_bc45__testmultiplegenomes.RAST.CDS.2312) or (Aliivibrio_sp._S50_bc45__testmultiplegenomes.RAST.CDS.2708 or Aliivibrio_sp._S50_bc45__testmultiplegenomes.RAST.CDS.2313) or (Aliivibrio_sp._S50_bc45__testmultiplegenomes.RAST.CDS.2315 or Aliivibrio_sp._S50_bc45__testmultiplegenomes.RAST.CDS.2705) or Aliivibrio_sp._S50_bc45__testmultiplegenomes.RAST.CDS.4159 or (Aliivibrio_sp._S50_bc45__testmultiplegenomes.RAST.CDS.2706 or Aliivibrio_sp._S50_bc45__testmultiplegenomes.RAST.CDS.2314 or Aliivibrio_sp._S50_bc45__testmultiplegenomes.RAST.CDS.2707)

84. PIt6b irreversible
   H+ [extracellular space] + phosphate [extracellular space] → H+ [cytosol] + phosphate [cytosol]
   Genes: Aliivibrio_sp._S50_bc45__testmultiplegenomes.RAST.CDS.195

85. PIt7ir
   3 Sodium [extracellular space] + phosphate [extracellular space] → 3 Sodium [cytosol] + phosphate [cytosol]
   Genes: Aliivibrio_sp._S50_bc45__testmultiplegenomes.RAST.CDS.989

86. Pantothenate reversible transport via proton symport
   H+ [extracellular space] + (R)-Pantothenate [extracellular space] ⇌ H+ [cytosol] + (R)-Pantothenate [cytosol]

87. Diphosphate export via proton symport
   H+ [cytosol] + Diphosphate [cytosol] → H+ [extracellular space] + Diphosphate [extracellular space]
   Genes: Aliivibrio_sp._S50_bc45__testmultiplegenomes.RAST.CDS.195

88. 3-phenylpropionate transport via proton symport, reversible
   H+ [extracellular space] + Phenylpropanoate [extracellular space] ⇌ H+ [cytosol] + Phenylpropanoate [cytosol]
   Genes: Aliivibrio_sp._S50_bc45__testmultiplegenomes.RAST.CDS.333

89. L-proline transport via ABC system
   ATP [cytosol] + H2O [cytosol] + L-proline [extracellular space] → ADP [cytosol] + H+ [cytosol] + phosphate [cytosol] + L-proline [cytosol]
   Genes: Aliivibrio_sp._S50_bc45__testmultiplegenomes.RAST.CDS.3549 or Aliivibrio_sp._S50_bc45__testmultiplegenomes.RAST.CDS.3550 or (Aliivibrio_sp._S50_bc45__testmultiplegenomes.RAST.CDS.3836 or Aliivibrio_sp._S50_bc45__testmultiplegenomes.RAST.CDS.3551)

90. Na+/Proline-L Symporter
   Sodium [extracellular space] + L-proline [extracellular space] → Sodium [cytosol] + L-proline [cytosol]
   Genes: Aliivibrio_sp._S50_bc45__testmultiplegenomes.RAST.CDS.3322

91. Putrescine-ABC transport, EC 3.6.3.31
   ATP [cytosol] + H2O [cytosol] + Putrescine [extracellular space] → ADP [cytosol] + H+ [cytosol] + phosphate [cytosol] + Putrescine [cytosol]
   Genes: Aliivibrio_sp._S50_bc45__testmultiplegenomes.RAST.CDS.1914 or (Aliivibrio_sp._S50_bc45__testmultiplegenomes.RAST.CDS.1915 or Aliivibrio_sp._S50_bc45__testmultiplegenomes.RAST.CDS.1916) or (Aliivibrio_sp._S50_bc45__testmultiplegenomes.RAST.CDS.1912 or Aliivibrio_sp._S50_bc45__testmultiplegenomes.RAST.CDS.3778) or Aliivibrio_sp._S50_bc45__testmultiplegenomes.RAST.CDS.1913

92. putrescine transport in via proton symport
   H+ [extracellular space] + Putrescine [extracellular space] → H+ [cytosol] + Putrescine [cytosol]
   Genes: Aliivibrio_sp._S50_bc45__testmultiplegenomes.RAST.CDS.3922

93. riboflavin transport in via proton symport reversible
   H+ [extracellular space] + Riboflavin [extracellular space] ⇌ H+ [cytosol] + Riboflavin [cytosol]

94. D-ribose transport via ABC system, EC 3.6.3.17
   ATP [cytosol] + H2O [cytosol] + D-ribose [extracellular space] → ADP [cytosol] + H+ [cytosol] + phosphate [cytosol] + D-ribose [cytosol]
   Genes: Aliivibrio_sp._S50_bc45__testmultiplegenomes.RAST.CDS.2072 or Aliivibrio_sp._S50_bc45__testmultiplegenomes.RAST.CDS.2073 or Aliivibrio_sp._S50_bc45__testmultiplegenomes.RAST.CDS.2070 or Aliivibrio_sp._S50_bc45__testmultiplegenomes.RAST.CDS.2071

95. salicin transport via PEP:Pyr PTS
   Phosphoenolpyruvate [cytosol] + Salicin [extracellular space] → Pyruvate [cytosol] + Salicin 6-phosphate [cytosol]
   Genes: Aliivibrio_sp._S50_bc45__testmultiplegenomes.RAST.CDS.2617 or Aliivibrio_sp._S50_bc45__testmultiplegenomes.RAST.CDS.3688

96. D sorbitol transport via PEPPyr PTS
   Phosphoenolpyruvate [cytosol] + D-glucitol [extracellular space] → Pyruvate [cytosol] + D-Sorbitol 6-phosphate [cytosol]
   Genes: Aliivibrio_sp._S50_bc45__testmultiplegenomes.RAST.CDS.2617 or Aliivibrio_sp._S50_bc45__testmultiplegenomes.RAST.CDS.3688

97. L-serine reversible transport via proton symport
   H+ [extracellular space] + L-serine [extracellular space] ⇌ H+ [cytosol] + L-serine [cytosol]
   Genes: Aliivibrio_sp._S50_bc45__testmultiplegenomes.RAST.CDS.1731

98. Siroheme transport via ABC system
   ATP [cytosol] + H2O [cytosol] + Siroheme [extracellular space] → ADP [cytosol] + H+ [cytosol] + phosphate [cytosol] + Siroheme [cytosol]

99. sulfate transport in via proton symport
   H+ [extracellular space] + sulfate [extracellular space] ⇌ H+ [cytosol] + sulfate [cytosol]
   Genes: Aliivibrio_sp._S50_bc45__testmultiplegenomes.RAST.CDS.3834 or Aliivibrio_sp._S50_bc45__testmultiplegenomes.RAST.CDS.2454 or Aliivibrio_sp._S50_bc45__testmultiplegenomes.RAST.CDS.3809

100. spermidine transport via ABC system, EC 3.6.3.31
   ATP [cytosol] + H2O [cytosol] + Spermidine [extracellular space] → ADP [cytosol] + H+ [cytosol] + phosphate [cytosol] + Spermidine [cytosol]
   Genes: Aliivibrio_sp._S50_bc45__testmultiplegenomes.RAST.CDS.1914 or (Aliivibrio_sp._S50_bc45__testmultiplegenomes.RAST.CDS.1916 or Aliivibrio_sp._S50_bc45__testmultiplegenomes.RAST.CDS.1915) or (Aliivibrio_sp._S50_bc45__testmultiplegenomes.RAST.CDS.3778 or Aliivibrio_sp._S50_bc45__testmultiplegenomes.RAST.CDS.1912) or Aliivibrio_sp._S50_bc45__testmultiplegenomes.RAST.CDS.1913

101. Succintate transport via proton symport (3 H)
   3 H+ [extracellular space] + Succinate [extracellular space] → 3 H+ [cytosol] + Succinate [cytosol]
   Genes: (Aliivibrio_sp._S50_bc45__testmultiplegenomes.RAST.CDS.2747 or Aliivibrio_sp._S50_bc45__testmultiplegenomes.RAST.CDS.1113) or Aliivibrio_sp._S50_bc45__testmultiplegenomes.RAST.CDS.313

102. succinate transport via proton symport
   H+ [extracellular space] + Succinate [extracellular space] ⇌ H+ [cytosol] + Succinate [cytosol]

103. sucrose transport via PEP:Pyr PTS
   Phosphoenolpyruvate [cytosol] + Sucrose [extracellular space] → Pyruvate [cytosol] + Sucrose 6-phosphate [cytosol]
   Genes: Aliivibrio_sp._S50_bc45__testmultiplegenomes.RAST.CDS.2617 or Aliivibrio_sp._S50_bc45__testmultiplegenomes.RAST.CDS.3688

104. sulfate transport via ABC system, EC 3.6.3.25
   ATP [cytosol] + H2O [cytosol] + sulfate [extracellular space] → ADP [cytosol] + H+ [cytosol] + phosphate [cytosol] + sulfate [cytosol]
   Genes: Aliivibrio_sp._S50_bc45__testmultiplegenomes.RAST.CDS.2614

105. thiamine transport via ABC system
   ATP [cytosol] + H2O [cytosol] + Thiamin [extracellular space] → ADP [cytosol] + H+ [cytosol] + phosphate [cytosol] + Thiamin [cytosol]
   Genes: (Aliivibrio_sp._S50_bc45__testmultiplegenomes.RAST.CDS.787 or Aliivibrio_sp._S50_bc45__testmultiplegenomes.RAST.CDS.788) and Aliivibrio_sp._S50_bc45__testmultiplegenomes.RAST.CDS.786 and Aliivibrio_sp._S50_bc45__testmultiplegenomes.RAST.CDS.789

106. trehalose transport via PEP:Pyr PTS, EC 2.7.1.69
   Phosphoenolpyruvate [cytosol] + Trehalose [extracellular space] → Pyruvate [cytosol] + alpha,alpha-Trehalose 6-phosphate [cytosol]
   Genes: Aliivibrio_sp._S50_bc45__testmultiplegenomes.RAST.CDS.3028 or Aliivibrio_sp._S50_bc45__testmultiplegenomes.RAST.CDS.3028 or (Aliivibrio_sp._S50_bc45__testmultiplegenomes.RAST.CDS.2617 or Aliivibrio_sp._S50_bc45__testmultiplegenomes.RAST.CDS.3688)

107. L-tryptophan reversible transport via proton symport
   H+ [extracellular space] + L-tryptophan [extracellular space] ⇌ H+ [cytosol] + L-tryptophan [cytosol]

108. Tetradecanoate transport via proton symport
   H+ [extracellular space] + tetradecanoate (n-C14:0) [extracellular space] → H+ [cytosol] + tetradecanoate (n-C14:0) [cytosol]
   Genes: Aliivibrio_sp._S50_bc45__testmultiplegenomes.RAST.CDS.2522 or Aliivibrio_sp._S50_bc45__testmultiplegenomes.RAST.CDS.2521 or Aliivibrio_sp._S50_bc45__testmultiplegenomes.RAST.CDS.4116

109. L-tyrosine reversible transport via proton symport
   H+ [extracellular space] + L-tyrosine [extracellular space] ⇌ H+ [cytosol] + L-tyrosine [cytosol]
   Genes: Aliivibrio_sp._S50_bc45__testmultiplegenomes.RAST.CDS.1725 or Aliivibrio_sp._S50_bc45__testmultiplegenomes.RAST.CDS.1751 or Aliivibrio_sp._S50_bc45__testmultiplegenomes.RAST.CDS.1726

110. uracil transport in via proton symport
   H+ [extracellular space] + uracil [extracellular space] → H+ [cytosol] + uracil [cytosol]
   Genes: Aliivibrio_sp._S50_bc45__testmultiplegenomes.RAST.CDS.2648 or Aliivibrio_sp._S50_bc45__testmultiplegenomes.RAST.CDS.2648

111. L-valine reversible transport via proton symport
   H+ [extracellular space] + L-valine [extracellular space] ⇌ H+ [cytosol] + L-valine [cytosol]

112. xanthine transport in via proton symport
   H+ [extracellular space] + Xanthine [extracellular space] → H+ [cytosol] + Xanthine [cytosol]
   Genes: Aliivibrio_sp._S50_bc45__testmultiplegenomes.RAST.CDS.639 or Aliivibrio_sp._S50_bc45__testmultiplegenomes.RAST.CDS.639

113. zinc transport via ABC system, EC 3.6.3.5
   ATP [cytosol] + H2O [cytosol] + Zinc [extracellular space] → ADP [cytosol] + H+ [cytosol] + phosphate [cytosol] + Zinc [cytosol]
   Genes: Aliivibrio_sp._S50_bc45__testmultiplegenomes.RAST.CDS.1372 or Aliivibrio_sp._S50_bc45__testmultiplegenomes.RAST.CDS.1370 or Aliivibrio_sp._S50_bc45__testmultiplegenomes.RAST.CDS.1371

114. Major Facilitator (Mfs) Tcdb:2.A.18.6.3
   L-glutamate [extracellular space] + Sodium [extracellular space] → L-glutamate [cytosol] + Sodium [cytosol]
   Genes: Aliivibrio_sp._S50_bc45__testmultiplegenomes.RAST.CDS.1171 or (Aliivibrio_sp._S50_bc45__testmultiplegenomes.RAST.CDS.1582 or Aliivibrio_sp._S50_bc45__testmultiplegenomes.RAST.CDS.3722 or Aliivibrio_sp._S50_bc45__testmultiplegenomes.RAST.CDS.3016 or Aliivibrio_sp._S50_bc45__testmultiplegenomes.RAST.CDS.1715 or Aliivibrio_sp._S50_bc45__testmultiplegenomes.RAST.CDS.3074)

115. Lysine/Cadaverine antiporter
   1,5-Diaminopentane [cytosol] + H+ [extracellular space] + L-lysine [extracellular space] ⇌ 1,5-Diaminopentane [extracellular space] + H+ [cytosol] + L-lysine [cytosol]
   Genes: Aliivibrio_sp._S50_bc45__testmultiplegenomes.RAST.CDS.2739

116. L-lysine transport out via proton antiport reversible
   H+ [extracellular space] + L-lysine [cytosol] ⇌ H+ [cytosol] + L-lysine [extracellular space]
   Genes: Aliivibrio_sp._S50_bc45__testmultiplegenomes.RAST.CDS.3266 or Aliivibrio_sp._S50_bc45__testmultiplegenomes.RAST.CDS.1632 or Aliivibrio_sp._S50_bc45__testmultiplegenomes.RAST.CDS.2084 or Aliivibrio_sp._S50_bc45__testmultiplegenomes.RAST.CDS.3448 or Aliivibrio_sp._S50_bc45__testmultiplegenomes.RAST.CDS.3769 or Aliivibrio_sp._S50_bc45__testmultiplegenomes.RAST.CDS.2789

117. L-lysine transport via ABC system, EC 3.6.3.21
   ATP [cytosol] + H2O [cytosol] + L-lysine [extracellular space] → ADP [cytosol] + H+ [cytosol] + L-lysine [cytosol] + phosphate [cytosol]
   Genes: Aliivibrio_sp._S50_bc45__testmultiplegenomes.RAST.CDS.2286 or Aliivibrio_sp._S50_bc45__testmultiplegenomes.RAST.CDS.2284

118. Copper transport via ABC system, EC 3.6.3.4
   ATP [cytosol] + Cu2+ [extracellular space] + H2O [cytosol] → ADP [cytosol] + Cu2+ [cytosol] + H+ [cytosol] + phosphate [cytosol]
   Genes: Aliivibrio_sp._S50_bc45__testmultiplegenomes.RAST.CDS.1902 or Aliivibrio_sp._S50_bc45__testmultiplegenomes.RAST.CDS.2173 or Aliivibrio_sp._S50_bc45__testmultiplegenomes.RAST.CDS.1324

119. Copper export via ATPase, EC 3.6.3, 3.6.3.4
   ATP [cytosol] + Cu2+ [cytosol] + H2O [cytosol] → ADP [cytosol] + Cu2+ [extracellular space] + H+ [cytosol] + phosphate [cytosol]
   Genes: Aliivibrio_sp._S50_bc45__testmultiplegenomes.RAST.CDS.2173 or Aliivibrio_sp._S50_bc45__testmultiplegenomes.RAST.CDS.1902 or Aliivibrio_sp._S50_bc45__testmultiplegenomes.RAST.CDS.1324

120. formate transport in via proton symport
   Formate [extracellular space] + H+ [extracellular space] ⇌ Formate [cytosol] + H+ [cytosol]
   Genes: Aliivibrio_sp._S50_bc45__testmultiplegenomes.RAST.CDS.2288

121. OxalateFormate antiporter
   Formate [cytosol] + oxalate(2-) [extracellular space] ⇌ Formate [extracellular space] + oxalate(2-) [cytosol]
   Genes: Aliivibrio_sp._S50_bc45__testmultiplegenomes.RAST.CDS.3101

122. potassium transport via uniport reversible (facilitated diffusion)
   potassium [extracellular space] ⇌ potassium [cytosol]

123. potassium proton antiporter irreversible
   H+ [extracellular space] + potassium [cytosol] → H+ [cytosol] + potassium [extracellular space]
   Genes: Aliivibrio_sp._S50_bc45__testmultiplegenomes.RAST.CDS.741

124. potassium irreversible transport  via proton symport
   H+ [extracellular space] + potassium [extracellular space] → H+ [cytosol] + potassium [cytosol]
   Genes: Aliivibrio_sp._S50_bc45__testmultiplegenomes.RAST.CDS.504 or (Aliivibrio_sp._S50_bc45__testmultiplegenomes.RAST.CDS.505 or Aliivibrio_sp._S50_bc45__testmultiplegenomes.RAST.CDS.560)